# Cardiolipin Biosynthesis CL(i-12:0/i-14:0/a-15:0/i-20:0)[rac] (SMP0390240)

Organism: Homo sapiens
Category: Metabolite Pathway / Metabolic

## Reactions among these elements
1. Dihydroxyacetone phosphate + NADH => Glycerol 3-phosphate + NAD; catalysed by Glycerol-3-phosphate dehydrogenase [NAD(+)], cytoplasmic (GPD1)
2. Isododecanoyl-CoA + Glycerol 3-phosphate => Coenzyme A + LysoPA(i-12:0/0:0); catalysed by Glycerol-3-phosphate acyltransferase (GPAM)
3. LysoPA(i-12:0/0:0) + Isotetradecanoyl-CoA => PA(i-12:0/i-14:0) + Coenzyme A; catalysed by 1-Acyl-sn-glycerol-3-phosphate acyltransferase epsilon (AGPAT5)
4. Cytidine triphosphate + PA(i-12:0/i-14:0) => Pyrophosphate + CDP-DG(i-12:0/i-14:0); catalysed by Phosphatidate cytidylyltransferase 2 (CDS2)
5. CDP-DG(i-12:0/i-14:0) + Glycerol 3-phosphate => PGP(i-12:0/i-14:0) + Cytidine monophosphate; catalysed by CDP-diacylglycerol--glycerol-3-phosphate 3-phosphatidyltransferase, mitochondrial (PGS1)

## Proteins
Glycerol-3-phosphate dehydrogenase [NAD(+)], cytoplasmic (GPD1, P21695); 1-Acyl-sn-glycerol-3-phosphate acyltransferase epsilon (AGPAT5, Q9NUQ2); Phosphatidate cytidylyltransferase 2 (CDS2, O95674); CDP-diacylglycerol--glycerol-3-phosphate 3-phosphatidyltransferase, mitochondrial (PGS1, Q32NB8); Phosphatidylglycerophosphatase and protein-tyrosine phosphatase 1 (PTPMT1, Q8WUK0); Cardiolipin synthase (CRLS1, Q9UJA2); Glycerol-3-phosphate acyltransferase

## Genes in the diagram
GPAM

## Metabolites
CDP-DG(a-15:0/i-20:0); CDP-DG(i-12:0/i-14:0); Coenzyme A; Cytidine monophosphate; Cytidine triphosphate; Dihydroxyacetone phosphate; Glycerol 3-phosphate; Hydrogen Ion; Isododecanoyl-CoA; Isotetradecanoyl-CoA; LysoPA(i-12:0/0:0); NAD; NADH; PA(i-12:0/i-14:0); PG(16:0/16:0); PGP(i-12:0/i-14:0); Phosphate; Pyrophosphate; Water

## Summary
Cardiolipin (CL) is an important component of the inner mitochondrial membrane where it constitutes about 20% of the total lipid composition. It is essential for the optimal function of numerous enzymes that are involved in mitochondrial energy metabolism (Wikipedia). Cardiolipin biosynthesis occurs mainly in the mitochondria, but there also exists an alternative synthesis route for CDP-diacylglycerol that takes place in the endoplasmic reticulum. This second route may supplement this pathway. All membrane-localized enzymes are coloured dark green in the image. First, dihydroxyacetone phosphate (or glycerone phosphate) from glycolysis is used by the cytosolic enzyme glycerol-3-phosphate dehydrogenase [NAD(+)] to synthesize sn-glycerol 3-phosphate. Second, the mitochondrial outer membrane enzyme glycerol-3-phosphate acyltransferase esterifies an acyl-group to the sn-1 position of sn-glycerol 3-phosphate to form 1-acyl-sn-glycerol 3-phosphate (lysophosphatidic acid or LPA). Third, the enzyme 1-acyl-sn-glycerol-3-phosphate acyltransferase converts LPA into phosphatidic acid (PA or 1,2-diacyl-sn-glycerol 3-phosphate) by esterifying an acyl-group to the sn-2 position of the glycerol backbone. PA is then transferred to the inner mitochondrial membrane to continue cardiolipin synthesis. Fourth, magnesium-dependent phosphatidate cytidylyltransferase catalyzes the conversion of PA into CDP-diacylglycerol. Fifth, CDP-diacylglycerol--glycerol-3-phosphate 3-phosphatidyltransferase synthesizes phosphatidylglycerophosphate (PGP). Sixth, phosphatidylglycerophosphatase and protein-tyrosine phosphatase dephosphorylates PGP to form phosphatidylglycerol (PG). Last, cardiolipin synthase catalyzes the synthesis of cardiolipin by transferring a phosphatidyl group from a second CDP-diacylglycerol to PG. It requires a divalent metal cation cofactor.

## References
PMID 16678169, PMID 21173190, PMID 22409430, PMID 16460752, PMID 24549054, PMID 7772607, PMID 14702039, PMID 17974005